Aromatic Compounds Degradation, B Ketoadipate pathway in an organism or community that the file does not name
Subsystem of SRR9205931.asm1 (Gibbons-Lab/2021_microbiome_course_data), a genome-scale metabolic model of an organism or community that the file does not name. It holds 5 reactions.
The model file names no subsystems; reactions are grouped by the subsystem or pathway that their identifiers have in BiGG, VMH, KEGG or MetaCyc, so a group may be only a fragment of its pathway.

- 3-Dehydroshikimate => 3,4-Dihydroxybenzoate + H2O in the cytosol. Dehydroshikimate dehydratase (EC 4.2.1.118), no gene assigned.
- 3,4-Dihydroxybenzoate + O2 => Cis,cis-Butadiene-1,2,4-tricarboxylate + 2 H+ in the cytosol. Protocatechuate 3 4 dioxygenase (EC 1.13.11.3), no gene assigned.
- Cis,cis-Butadiene-1,2,4-tricarboxylate + H+ => 4-Carboxymuconolactone in the cytosol. 3 carboxy cis cis muconate cycloisomerase (EC 5.5.1.2), no gene assigned.
- 5-Oxo-4,5-dihydrofuran-2-acetate + H2O => 3-Oxoadipate + H+ in the cytosol. 3-oxoadipate enol-lactone hydrolase (EC 3.1.1.24), no gene assigned.
- 3-Oxoadipate + Succinyl-CoA => 3-Oxoadipyl-CoA + Succinate in the cytosol. 3-oxoadipate CoA-transferase (EC 2.8.3.6), no gene assigned.